One subsystem of AGORA2 Pseudomonas fluorescens Q2 87, a genome-scale metabolic model of Pseudomonas fluorescens Q2 87, version 2.01: 14 reactions and 20 genes.
Reactions are grouped by the subsystem they have in other AGORA2 strains.

reaction | equation | compartment | EC | gene rule | PMID
3,4-Dihydroxy-2-butanone-4-phosphate synthase | D-ribulose 5-phosphate(2-) => 3,4-dihydroxy-2-butanone 4-phosphate + Formate + H+ | cytoplasm | 4.1.99.12 | 1038922.3."2542_6.peg or 1038922.3.604_6".peg | -
riboflavin synthase | 4-(1-D-Ribitylamino)-5-aminouracil + 3,4-dihydroxy-2-butanone 4-phosphate => 6,7-Dimethyl-8-(1-D-ribityl)lumazine + 2 H2O + phosphate | cytoplasm | 2.5.1.9 | 1038922.3."4269_8.peg or 1038922.3.605_8".peg | -
riboflavin synthase | 2 6,7-Dimethyl-8-(1-D-ribityl)lumazine => 4-(1-D-Ribitylamino)-5-aminouracil + Riboflavin | cytoplasm | 2.5.1.9 | 1038922.3.603_10.peg | -
Riboflavin Kinase | ATP + Riboflavin => ADP + FMN + H+ | cytoplasm | 2.7.1.26 | 1038922.3.795_17_19.peg | -
FMN Adenylyltransferase | ATP + FMN + H+ => FAD + Diphosphate | cytoplasm | 2.7.7.2 | 1038922.3.795_17_19.peg | -
FMN reductase | FMN + H+ + NADH => Reduced FMN + NAD+ | cytoplasm | 1.5.1.29 | PFLQ2_RS25950 or PFLQ2_RS15085 or PFLQ2_RS16470 | -
diaminohydroxyphosphoribosylaminopryrimidine deaminase (25drapp) | 2,5-Diamino-6-(ribosylamino)-4-(3H)-pyrimidinone 5-phosphate + H2O + H+ => 5-Amino-6-(5-phosphoribosylamino)uracil + Ammonium | cytoplasm | 3.5.4.26 | 1038922.3.602_2_5.peg | -
5-amino-6-(5-phosphoribosylamino)uracil reductase | 5-Amino-6-(5-phosphoribosylamino)uracil + H+ + NADPH => 5-Amino-6-(5-phosphoribitylamino)uracil + NADP+ | cytoplasm | 1.1.1.193 | 1038922.3."4041_5.peg or 1038922.3.602_2_5".peg | -
pyrimidine phosphatase | 5-Amino-6-(5-phosphoribitylamino)uracil + H2O => 4-(1-D-Ribitylamino)-5-aminouracil + phosphate | cytoplasm | 3.1.3.- | - | -
Ferroxidase | 4 Fe2+ + 4 H+ + O2 => 4 Fe3+ + 2 H2O | cytoplasm | 1.16.3.1 | PFLQ2_RS22095 | -
GTP cyclohydrolase II | GTP + 3 H2O => 2,5-Diamino-6-hydroxy-4-(5-phosphoribosylamino)-pyrimidine + Formate + 2 H+ + Diphosphate | cytoplasm | 3.5.4.25 | 1038922.3."2542_6.peg or 1038922.3.604_6.peg or 1038922.3.610".peg | -
diaminohydroxyphosphoribosylaminopyrimidine deaminase | 2,5-Diamino-6-hydroxy-4-(5-phosphoribosylamino)-pyrimidine + H2O + H+ => 5-Amino-6-(5-phosphoribosylamino)uracil + Ammonium | cytoplasm | 3.5.4.26 | PFLQ2_RS03825 and (PFLQ2_RS03825 or PFLQ2_RS20295) | -
GTP diphosphokinase | ATP + GTP => AMP + Guanosine 3-diphosphate 5-triphosphate + H+ | cytoplasm | 2.7.6.5 | PFLQ2_RS21150 or PFLQ2_RS26560 | -
5-Nucleotidase (dTMP) | H2O + NMN => phosphate + N-Ribosylnicotinamide | cytoplasm | 3.1.3.35, 3.1.3.5, 3.1.3.89 | PFLQ2_RS09125 | -

Subsystem: Vitamin B2 metabolism